Organism: Mus musculus
Category: Metabolite Pathway / Metabolic
Propagated by homology from PW040946

## Description
A triglyceride (TG, triacylglycerol, TAG, or triacylglyceride) is an ester derived from glycerol and three fatty acids. Triglycerides are the main constituents of body fat in humans and other animals, as well as vegetable fat. They are also present in the blood to enable the bidirectional transference of adipose fat and blood glucose from the liver, and are a major component of human skin oils. (Wikipedia) De novo biosynthesis of triglycerides is also known as the phosphatidic acid pathway, and it is mainly associated with the liver and adipose tissue. All membrane-localized enzymes are coloured dark green in the image. First, dihydroxyacetone phosphate (or glycerone phosphate) from glycolysis is used by the cytosolic enzyme glycerol-3-phosphate dehydrogenase [NAD(+)] to synthesize sn-glycerol 3-phosphate. Second, the mitochondrial outer membrane enzyme glycerol-3-phosphate acyltransferase esterifies an acyl-group to the sn-1 position of sn-glycerol 3-phosphate to form 1-acyl-sn-glycerol 3-phosphate (lysophosphatidic acid or LPA). The next three steps are localized to the endoplasmic reticulum membrane. The enzyme 1-acyl-sn-glycerol-3-phosphate acyltransferase converts LPA into phosphatidic acid (1,2-diacyl-sn-glycerol 3-phosphate) by esterifying an acyl-group to the sn-2 position of the glycerol backbone. Next, magnesium-dependent phosphatidate phosphatase catalyzes the conversion of phosphatidic acid into diacylglycerol. Last, the enzyme diacylglycerol O-acyltransferase synthesizes triacylglycerol from diacylglycerol and a fatty acyl-CoA.

## Reactions among these elements
1. Dihydroxyacetone phosphate + NADH => Glycerol 3-phosphate + NAD; enzyme: Glycerol-3-phosphate dehydrogenase [NAD(+)], cytoplasmic (Gpd1)
2. Isoeicosanoyl-CoA + Glycerol 3-phosphate => Coenzyme A + LysoPA(i-20:0/0:0); enzyme: Glycerol-3-phosphate acyltransferase (Gpam)
3. LysoPA(i-20:0/0:0) + Stearoyl-CoA => Coenzyme A + PA(i-20:0/18:0); enzyme: 1-Acyl-sn-glycerol-3-phosphate acyltransferase (Agpat2)
4. PA(i-20:0/18:0) + Water => DG(i-20:0/18:0/0:0) + Phosphate; enzyme: Phosphatidate phosphatase (Lpin1)
5. DG(i-20:0/18:0/0:0) + Tridecanoyl-CoA => TG(i-20:0/18:0/13:0) + Coenzyme A; enzyme: Diacylglycerol O-acyltransferase

## Proteins
Glycerol-3-phosphate dehydrogenase [NAD(+)], cytoplasmic (Gpd1, P13707)

## Metabolites
Coenzyme A; DG(i-20:0/18:0/0:0); Dihydroxyacetone phosphate; Glycerol 3-phosphate; Hydrogen Ion; Isoeicosanoyl-CoA; LysoPA(i-20:0/0:0); NAD; NADH; PA(i-20:0/18:0); Phosphate; Stearoyl-CoA; TG(i-20:0/18:0/13:0); Tridecanoyl-CoA; Water

## References
PMID 3027100, PMID 3755721, PMID 3015943, PMID 1721057, PMID 16682971, PMID 16141072, PMID 9299423, PMID 14656967, PMID 15367102, PMID 11792863, PMID 11138012, PMID 9789033

Pathway: De Novo Triacylglycerol Biosynthesis TG(i-20:0/18:0/13:0) (SMP0147570, PW149239)